Gut microbiome atlas model msp_0468: Glycerophospholipid metabolism
Organism: Firmicutes bacterium CAG:41 / [Clostridium] sp. 2789STDY5834935 & sp. 2789STDY5608853 (metagenomic species pangenome msp_0468)
15 reactions.
The model file names no subsystems; reactions are grouped by the subsystem or pathway that their identifiers have in BiGG, VMH, KEGG or MetaCyc, so a group may be only a fragment of its pathway.

- H2O + Glycerophosphocholine => Glycerol-3-phosphate + Choline in the cytosol. sn-Glycero-3-phosphocholine glycerophosphohydrolase (EC 3.1.4.2, 3.1.4.46), no gene assigned.
- FAD + Glycerol-3-phosphate <=> Glycerone-phosphate + FADH2 in the cytosol. sn-Glycerol-3-phosphate:(acceptor) 2-oxidoreductase (EC 1.1.99.5), no gene assigned.
- NADH + H+ + Glycerone-phosphate => NAD + Glycerol-3-phosphate in the cytosol. sn-Glycerol-3-phosphate:NAD+ 2-oxidoreductase (EC 1.1.1.8, 1.1.1.94, 1.1.1.261), no gene assigned.
- Glycerol-3-phosphate + CDP-diacylglycerol => CMP + Phosphatidylglycerophosphate in the cytosol. CDPdiacylglycerol:sn-glycerol-3-phosphate 3-phosphatidyltransferase (EC 2.7.8.5), no gene assigned.
- NADPH + H+ + Glycerone-phosphate => NADP + Glycerol-3-phosphate in the cytosol. sn-Glycerol-3-phosphate:NADP+ 2-oxidoreductase (EC 1.1.1.261, 1.1.1.94), no gene assigned.
- H2O + Glycerophosphoethanolamine => Glycerol-3-phosphate + Aminoethanol in the cytosol. sn-Glycero-3-phosphoethanolamine glycerophosphohydrolase (EC 3.1.4.2, 3.1.4.46), no gene assigned.
- Aminoethanol => NH3 + Acetaldehyde in the cytosol. Ethanolamine ammonia-lyase (EC 4.3.1.7), no gene assigned.
- CTP + 1,2-diacyl-sn-glycerol 3-phosphate <=> PPi + CDP-diacylglycerol in the cytosol. CTP:phosphatidate cytidyltransferase (EC 2.7.7.41), no gene assigned.
- CDP-diacylglycerol + Phosphatidylglycerol => CMP + Cardiolipin in the cytosol. rxn06081 (EC 2.7.8.-), no gene assigned.
- 2 Phosphatidylglycerol <=> Glycerol + Cardiolipin in the cytosol. cardiolipin synthase (EC 2.7.8.-), no gene assigned.
- H+ + ps_BS => CO2 + Phosphatidylethanolamine in the cytosol. Phsophatidyl-L-serine carboxy-lyase (EC 4.1.1.65), no gene assigned.
- S-Adenosyl-L-methionine + Phosphatidylethanolamine => S-Adenosyl-homocysteine + H+ + Phosphatidyl-N-methylethanolamine in the cytosol. S-Adenosyl-L-methionine:phosphatidylethanolamine N-methyltransferase (EC 2.1.1.17), no gene assigned.
- S-Adenosyl-homocysteine + H+ + Lecithin => S-Adenosyl-L-methionine + Phosphatidyl-N-dimethylethanolamine in the cytosol. S-Adenosyl-L-methionine:phosphatidyl-N-methylethanolamine (EC 2.1.1.71), no gene assigned.
- S-Adenosyl-L-methionine + Phosphatidyl-N-methylethanolamine <=> S-Adenosyl-homocysteine + Phosphatidyl-N-dimethylethanolamine in the cytosol. S-Adenosyl-L-methionine:phosphatidyl-N-methylethanolamine (EC 2.1.1.71), no gene assigned.
- NADPH + H+ + Acylglycerone phosphate => NADP + 1-Acyl-sn-glycerol 3-phosphate in the cytosol. rxn06233 (EC 1.1.1.101), no gene assigned.